One subsystem of Eubacterium rectale ATCC 33656 (vivarium-collective/Rebekahs_Rotation_Project), a genome-scale metabolic model of Agathobacter rectalis ATCC 33656: 4 reactions and 5 genes.

1. Acetoacetyl Coenzyme A:Acetate Coa-Transferase, EC 6.2.1.16
   acetoacetate + ATP + CoA → Acetoacetyl-CoA + AMP + Diphosphate  (cytoplasm)
   Genes: 515619.16.peg.2433 or 515619.16.peg.929

2. 2-Oxobutanoate formate lyase, EC 2.3.1.54
   2-Oxobutanoate + CoA → Formate + Propanoyl-CoA  (cytoplasm)
   Genes: 515619.16.peg.425

3. Phosphate acetyltransferase, EC 2.3.1.8
   phosphate + Propanoyl-CoA → CoA + Propanoyl phosphate  (cytoplasm)
   Genes: 515619.16.peg.1302

4. Propionate kinase, EC 2.7.2.1
   ADP + Propanoyl phosphate ⇌ ATP + propionate  (cytoplasm)
   Genes: 515619.16.peg.1351

Genes: 515619.16.peg.2433, 515619.16.peg.929, 515619.16.peg.425, 515619.16.peg.1351, 515619.16.peg.1302

Subsystem: Propanoate metabolism